Glycosphingolipid biosynthesis-lacto and neolacto series in Homo sapiens
Subsystem of ecModel_batch (SysBioChalmers/EnzymeConstrained_humanModels), a genome-scale metabolic model of Homo sapiens. It holds 41 reactions and 24 genes.
The model file names no subsystems; reactions are grouped by the subsystem or pathway that their identifiers have in BiGG, VMH, KEGG or MetaCyc, so a group may be only a fragment of its pathway.

reaction | equation | compartment | EC | gene rule | PMID
HMR 0867 | IV2Fuc-Lc4Cer + UDP-N-acetyl-D-galactosamine => type I A glycolipid + UDP | cytosol | 2.4.1.40 | ABO | -
(arm) | GDP-L-fucose + type I A glycolipid => pmet_HMR_0870 | cytosol | - | FUT5 or FUT6 or FUT3 | -
HMR_0884 | IV2Fuc-nLc4Cer + UDP-N-acetyl-D-galactosamine => type II A antigen + UDP | cytosol | 2.4.1.40 | ABO | -
HMR_0885 | type II A antigen + UDP-galactose => G00057 + UDP | cytosol | 2.4.1.- | - | -
(arm) | G00057 + GDP-L-fucose => pmet_HMR_0886 | cytosol | - | FUT1 or FUT2 | -
HMR_0887 | type III H glycolipid + UDP-N-acetyl-D-galactosamine => type III A glycolipid + UDP | cytosol | 2.4.1.40 | ABO | -
HMR_0902 | UDP-N-acetyl-D-galactosamine + VI2Fuc-nLc6 => G00072 + UDP | cytosol | 2.4.1.40 | ABO | -
HMR_0903 | G00072 + UDP-galactose => G00073 + UDP | cytosol | 2.4.1.- | - | -
(arm) | G00073 + GDP-L-fucose => pmet_HMR_0904 | cytosol | - | FUT1 or FUT2 | -
HMR_0905 | G00074 + UDP-N-acetyl-D-galactosamine => type IIIAb + UDP | cytosol | 2.4.1.40 | ABO | -
(No1) | LacCer pool [cytosol] + UDP-N-acetylglucosamine [cytosol] + 0.000298686 prot_Q9BYG0 [extracellular] => lc3Cer [cytosol] + UDP [cytosol] | several | - | B3GNT5 | -
(arm) | lc3Cer + UDP-galactose => pmet_HMR_0860 | cytosol | - | B3GALT2 or B3GALT1 or B3GALT5 | -
(arm) | lc3Cer + UDP-galactose => pmet_HMR_0875 | cytosol | - | B4GALT1 or B4GALT2 or B4GALT4 or B4GALT3 | -
(arm) | GDP-L-fucose + lc4Cer => pmet_HMR_0864 | cytosol | - | FUT1 or FUT2 | -
(arm) | G00040 + GDP => pmet_HMR_0873 | cytosol | - | FUT5 or FUT6 or FUT3 | -
(No1) | CMP-N-acetylneuraminate [cytosol] + paragloboside [cytosol] + 0.00047081 prot_Q9Y274 [extracellular] => CMP [cytosol] + sialyl-3-paragloboside [cytosol] | several | - | ST3GAL6 | -
(No1) | CMP-N-acetylneuraminate [cytosol] + sialyl-3-paragloboside [cytosol] + 0.0160333 prot_Q92185 [extracellular] => 3,8-LD1 [cytosol] + CMP [cytosol] | several | - | ST8SIA1 | -
(arm) | GDP-L-fucose + sialyl-3-paragloboside => pmet_HMR_0878 | cytosol | - | FUT9 or FUT7 or FUT4 | -
(arm) | GDP-L-fucose + paragloboside => pmet_HMR_0883 | cytosol | - | FUT1 or FUT2 | -
(arm) | paragloboside + UDP-N-acetylglucosamine => pmet_HMR_0889 | cytosol | - | B3GNT2 or B4GAT1 or B3GNT4 or B3GNT3 | -
(arm) | nLc6Cer + UDP-N-acetylglucosamine => pmet_HMR_0891 | cytosol | - | B3GNT2 or B4GAT1 or B3GNT4 or B3GNT3 | -
(arm) | G00084 + GDP-L-fucose => pmet_HMR_0894 | cytosol | - | FUT5 or FUT6 or FUT3 or FUT9 or FUT4 | -
(arm) | G00085 + GDP-L-fucose => pmet_HMR_0895 | cytosol | - | FUT5 or FUT6 or FUT3 or FUT9 or FUT4 | -
(arm) | GDP-L-fucose + nLc6Cer => pmet_HMR_0898 | cytosol | - | FUT1 or FUT2 | -
(arm) | GDP-L-fucose + VI2Fuc-nLc6 => pmet_HMR_0899 | cytosol | - | FUT5 or FUT6 or FUT3 or FUT9 or FUT4 | -
(arm) | G00081 + GDP-L-fucose => pmet_HMR_0900 | cytosol | - | FUT5 or FUT6 or FUT3 or FUT9 or FUT4 | -
(No1) | nLc6Cer [cytosol] + UDP-N-acetylglucosamine [cytosol] + 0.003781 prot_Q8N0V5 [extracellular] => G00077 [cytosol] + UDP [cytosol] | several | - | GCNT2 | -
(arm) | GDP-L-fucose + iso-nLc8Cer => pmet_HMR_0908 | cytosol | - | FUT1 or FUT2 | -
(arm) | GDP-L-fucose + monofucosyllactoisooctaosylceramide => pmet_HMR_0909 | cytosol | - | FUT1 or FUT2 | -
(No1) | CMP-N-acetylneuraminate [cytosol] + nLc6Cer [cytosol] + 0.00047081 prot_Q9Y274 [extracellular] => CMP [cytosol] + VI3NeuAc-nLc6Cer [cytosol] | several | - | ST3GAL6 | -
(arm) | GDP-L-fucose + nLc6Cer => pmet_HMR_0911 | cytosol | - | FUT5 or FUT6 or FUT3 or FUT9 or FUT4 | -
HMR_0865 | lc4Cer + UDP-galactose => G00038 + UDP | cytosol | 2.4.1.87 | FUT1 or FUT2 | -
(arm) | G00038 + GDP-L-fucose => pmet_HMR_0866 | cytosol | - | FUT1 or FUT2 | -
Fucosylgalactoside 3-Alpha-Galactosyltransferase | IV2Fuc-Lc4Cer + UDP-galactose => type I B glycolipid + UDP | cytosol | 2.4.1.37 | ABO | -
(reversible) (arm) | GDP-L-fucose + type I B glycolipid => pmet_HMR_0873_REV | cytosol | - | FUT5 or FUT6 or FUT3 | -
HMR_0892 | nLc7Cer + UDP-galactose => nLc8Cer + UDP | cytosol | 2.4.1.- | B3GNT2 or B4GAT1 or B3GNT4 or B3GNT3 | -
(arm) | GDP-L-fucose + nLc8Cer => pmet_HMR_0893 | cytosol | - | FUT5 or FUT6 or FUT3 or FUT9 or FUT4 | -
HMR_0901 | UDP-galactose + VI2Fuc-nLc6 => G00083 + UDP | cytosol | 2.4.1.37 | ABO | -
UDP-Alpha-D-Galactose:Sphingosine 1-Beta-Galactosyltransferase | sphingosine + UDP-galactose => psychosine + UDP | cytosol | 2.4.1.23 | FUT5 or FUT6 or FUT3 or FUT9 or FUT4 | -
(reversible) | psychosine + UDP => sphingosine + UDP-galactose | cytosol | 2.4.1.23 | FUT5 or FUT6 or FUT3 | -
(arm) | nLc5Cer + UDP-galactose => pmet_HMR_0890 | cytosol | - | B4GALT1 or B4GALT2 or B4GALT4 or B4GALT3 | -